A KEGG organism pathway
Organism: Enterobacter cloacae ECNIH4 (Prokaryotes > Bacteria > Enterobacteria > Enterobacter)
The steps and any description are KEGG's general ones. This genome's genes are matched to them by orthology.

## Interactions and regulation (reference wiring, genes placed by orthology)
  ECNIH4_06680 [ptsI] activates ECNIH4_06685 [ptsH] by phosphorylation.
  ECNIH4_06685 [ptsH] activates the complex of ECNIH4_06675 [crr] + ECNIH4_14035 [ptsG], ECNIH4_16215 [nagE], the complex of ECNIH4_03200 [malX] group (ECNIH4_03200 [malX], ECNIH4_04895 [malX], ECNIH4_06250 [malX], ECNIH4_12935 [malX]) + ECNIH4_06675 [crr], ECNIH4_11475 [scrA]/ECNIH4_06095 [scrA], the complex of ECNIH4_05150 [ascF] + ECNIH4_06675 [crr], the complex of ECNIH4_20335 [treB] + ECNIH4_06675 [crr], ECNIH4_06675 [crr], the complex of ECNIH4_13590 [celB] group (ECNIH4_13590 [celB], ECNIH4_15565 [celB], ECNIH4_19740 [celB], ECNIH4_06500 [celB], ECNIH4_00475 [celB]) + ECNIH4_13595 [celA]/ECNIH4_01215 [celA]/ECNIH4_00480 [celA] + ECNIH4_13585 [celC]/ECNIH4_01210 [celC]/ECNIH4_00465 [celC], ECNIH4_00895 [mtlA], ECNIH4_16040 [mngA], the complex of ECNIH4_09490 [manZ] + ECNIH4_09495 [manY] + ECNIH4_09500 [manX], the complex of ECNIH4_03235 [agaV] + ECNIH4_03225 [agaE] + ECNIH4_03230 [agaW] + ECNIH4_03220 [agaF], ECNIH4_03220 [agaF], the complex of srlE + ECNIH4_05210 [srlB] + srlA, the complex of ECNIH4_07110 [ulaA]/ECNIH4_20685 [ulaA] + ECNIH4_07100 [ulaC]/ECNIH4_20675 [ulaC] + ECNIH4_07105 [ulaB]/ECNIH4_20680 [ulaB] and ECNIH4_17180 [ptsG] by phosphorylation.
  The complex of ECNIH4_06675 [crr] + ECNIH4_14035 [ptsG] is linked to D-Glucose 6-phosphate (relation type not given).
  The complex of ECNIH4_09490 [manZ] + ECNIH4_09495 [manY] + ECNIH4_09500 [manX] is linked to D-Mannose 6-phosphate (relation type not given).
  ECNIH4_17180 [ptsG] is linked to D-Glucose 6-phosphate (relation type not given).
  ECNIH4_16215 [nagE] is linked to N-Acetyl-D-glucosamine 6-phosphate (relation type not given).
  The complex of ECNIH4_03200 [malX] group + ECNIH4_06675 [crr] is linked to Maltose 6'-phosphate/D-Glucose 6-phosphate (relation type not given).
  ECNIH4_11475 [scrA]/ECNIH4_06095 [scrA] is linked to Sucrose 6-phosphate (relation type not given).
  The complex of ECNIH4_05150 [ascF] + ECNIH4_06675 [crr] is linked to Arbutin 6-phosphate/Salicin 6-phosphate/6-Phospho-beta-D-glucosyl-(1,4)-D-glucose (relation type not given).
  ECNIH4_03220 [agaF] is linked to D-Galactosamine 6-phosphate (relation type not given).
  The complex of ECNIH4_03235 [agaV] + ECNIH4_03225 [agaE] + ECNIH4_03230 [agaW] + ECNIH4_03220 [agaF] is linked to N-Acetyl-D-galactosamine 6-phosphate (relation type not given).
  ECNIH4_06675 [crr] is linked to N-Acetylmuramic acid 6-phosphate (relation type not given).
  The complex of ECNIH4_20335 [treB] + ECNIH4_06675 [crr] is linked to alpha,alpha'-Trehalose 6-phosphate (relation type not given).
  The complex of srlE + ECNIH4_05210 [srlB] + srlA is linked to Sorbitol 6-phosphate (relation type not given).
  ECNIH4_16040 [mngA] is linked to 2-O-(6-Phospho-alpha-mannosyl)-D-glycerate (relation type not given).
  ECNIH4_00895 [mtlA] is linked to D-Mannitol 1-phosphate (relation type not given).
  The complex of ECNIH4_07110 [ulaA]/ECNIH4_20685 [ulaA] + ECNIH4_07100 [ulaC]/ECNIH4_20675 [ulaC] + ECNIH4_07105 [ulaB]/ECNIH4_20680 [ulaB] is linked to L-Ascorbate 6-phosphate (relation type not given).
  The complex of ECNIH4_13590 [celB] group + ECNIH4_13595 [celA]/ECNIH4_01215 [celA]/ECNIH4_00480 [celA] + ECNIH4_13585 [celC]/ECNIH4_01210 [celC]/ECNIH4_00465 [celC] is linked to N,N'-Diacetylchitobiose 6'-phosphate/6-Phospho-beta-D-glucosyl-(1,4)-D-glucose (relation type not given).
  ECNIH4_06680 [ptsI] activates ECNIH4_07555 [fruB]/ECNIH4_06685 [ptsH] by phosphorylation.
  ECNIH4_07555 [fruB]/ECNIH4_06685 [ptsH] activates ECNIH4_07565 [fruA]/ECNIH4_20355 [fruA] by phosphorylation.
  D-Glucose is linked to the complex of ECNIH4_06675 [crr] + ECNIH4_14035 [ptsG] (relation type not given).
  D-Mannose is linked to the complex of ECNIH4_09490 [manZ] + ECNIH4_09495 [manY] + ECNIH4_09500 [manX] (relation type not given).
  fruK is linked to beta-D-Fructose 1,6-bisphosphate (relation type not given).
  N-Acetyl-D-glucosamine is linked to ECNIH4_16215 [nagE] (relation type not given).
  Maltose/D-Glucose is linked to the complex of ECNIH4_03200 [malX] group + ECNIH4_06675 [crr] (relation type not given).
  D-Glucose/D-Glucoside is linked to ECNIH4_17180 [ptsG] (relation type not given).
  ECNIH4_04670 [ptsP] activates ECNIH4_02880 [ptsO] by phosphorylation.
  ECNIH4_02880 [ptsO] activates ECNIH4_02890 [ptsN] by phosphorylation.
  Sucrose is linked to ECNIH4_11475 [scrA]/ECNIH4_06095 [scrA] (relation type not given).
  Arbutin/Salicin/Cellobiose is linked to the complex of ECNIH4_05150 [ascF] + ECNIH4_06675 [crr] (relation type not given).
  N-Acetyl-D-galactosamine is linked to the complex of ECNIH4_03235 [agaV] + ECNIH4_03225 [agaE] + ECNIH4_03230 [agaW] + ECNIH4_03220 [agaF] (relation type not given).
  D-Galactosamine is linked to ECNIH4_03220 [agaF] (relation type not given).
  Nitrogen is linked to ECNIH4_02890 [ptsN] (relation type not given).
  alpha,alpha-Trehalose is linked to the complex of ECNIH4_20335 [treB] + ECNIH4_06675 [crr] (relation type not given).
  N-Acetylmuramate is linked to ECNIH4_06675 [crr] (relation type not given).
  D-Sorbitol is linked to the complex of srlE + ECNIH4_05210 [srlB] + srlA (relation type not given).
  Mannitol is linked to ECNIH4_00895 [mtlA] (relation type not given).
  2-O-(alpha-D-Mannosyl)-D-glycerate is linked to ECNIH4_16040 [mngA] (relation type not given).
  Ascorbate is linked to the complex of ECNIH4_07110 [ulaA]/ECNIH4_20685 [ulaA] + ECNIH4_07100 [ulaC]/ECNIH4_20675 [ulaC] + ECNIH4_07105 [ulaB]/ECNIH4_20680 [ulaB] (relation type not given).
  Cellobiose/Chitobiose is linked to the complex of ECNIH4_13590 [celB] group + ECNIH4_13595 [celA]/ECNIH4_01215 [celA]/ECNIH4_00480 [celA] + ECNIH4_13585 [celC]/ECNIH4_01210 [celC]/ECNIH4_00465 [celC] (relation type not given).

## Genes
  ECNIH4_06680: phosphoenolpyruvate-protein phosphotransferase [K08483; EC 2.7.3.9]
  ECNIH4_06685: PTS sugar transporter [K02784]
  ECNIH4_17180: PTS system N-acetylglucosamine-specific transporter subunit IICB [K20118; EC 2.7.1.199]
  ECNIH4_06675: PTS system glucose-specific transporter subunit IIA [K02777; EC 2.7.1.-]
  ECNIH4_14035: PTS glucose-specific subunit IIBC [K02779; EC 2.7.1.199]
  ECNIH4_16215: PTS N-acetyl glucosamine transporter subunits IIABC [K02804; EC 2.7.1.193]
  ECNIH4_03200: PTS maltose transporter subunit IICB [K02791; EC 2.7.1.199, 2.7.1.208]
  ECNIH4_04895: PTS glucose transporter subunit IIB [K02791; EC 2.7.1.199, 2.7.1.208]
  ECNIH4_06250: PTS glucose transporter subunit IIBC [K02791; EC 2.7.1.199, 2.7.1.208]
  ECNIH4_12935: bifunctional PTS system maltose and glucose-specific transporter subunits IICB [K02791; EC 2.7.1.199, 2.7.1.208]
  ECNIH4_11475: PTS system sucrose-specific transporter subuits IIBC [K02810; EC 2.7.1.211]
  ECNIH4_06095: PTS sugar transporter subunit IIC [K02810; EC 2.7.1.211]
  ECNIH4_05150: PTS system cellobiose/arbutin/salicin-specific transporter subunits IIBC [K02753; EC 2.7.1.-]
  ECNIH4_00325: PTS system alpha-glucoside-specific transporter subunit IICB [K02750; EC 2.7.1.208, 2.7.1.-]
  ECNIH4_20335: PTS system trehalose(maltose)-specific transporter subunits IIBC [K02819; EC 2.7.1.201]
  ECNIH4_00895: PTS system mannitol-specific transporter subunit IICBA [K02800; EC 2.7.1.197]
  ECNIH4_16040: PTS 2-O-a-mannosyl-D-glycerate transporter subunit IIABC [K11200; EC 2.7.1.195]
  ECNIH4_13585: PTS system N,N'-diacetylchitobiose-specific transporter subunit IIA [K02759; EC 2.7.1.196, 2.7.1.205]
  ECNIH4_01210: PTS lactose transporter subunit IIA [K02759; EC 2.7.1.196, 2.7.1.205]
  ECNIH4_00465: molecular chaperone TorD [K02759; EC 2.7.1.196, 2.7.1.205]
  ECNIH4_13595: PTS system N,N'-diacetylchitobiose-specific transporter subunit IIB [K02760; EC 2.7.1.196, 2.7.1.205]
  ECNIH4_01215: PTS cellobiose transporter subunit IIB [K02760; EC 2.7.1.196, 2.7.1.205]
  ECNIH4_00480: PTS lactose transporter subunit IIB [K02760; EC 2.7.1.196, 2.7.1.205]
  ECNIH4_13590: PTS system N,N'-diacetylchitobiose-specific transporter subunit IIC [K02761]
  ECNIH4_15565: PTS cellobiose transporter subunit IIC [K02761]
  ECNIH4_19740: cytochrome C biogenesis protein CcmF [K02761]
  ECNIH4_06500: PTS lactose transporter subunit IIC [K02761]
  ECNIH4_00475: cytochrome C biogenesis protein CcmF [K02761]
  ECNIH4_09500: PTS mannose transporter subunit IIAB [K02794; EC 2.7.1.191]
  ECNIH4_09495: PTS mannose transporter subunit IIC [K02795]
  ECNIH4_09490: PTS mannose transporter subunit IID [K02796]
  ECNIH4_03220: hypothetical protein [K02744; EC 2.7.1.-]
  ECNIH4_03235: PTS system N-acetylgalactosamine-specific transporter subunit IIB [K02745; EC 2.7.1.-]
  ECNIH4_03230: PTS system N-acetylgalactosamine-specific transporter subunit IIC [K02746]
  ECNIH4_03225: PTS system N-acetylgalactosamine-specific transporter subunit IID [K02747]
  ECNIH4_05210: PTS system glucitol/sorbitol-specific transporter subunit IIA [K02781; EC 2.7.1.198]
  srlE (ECNIH4_05215): PTS system glucitol/sorbitol-specific transporter subunit IIB [K02782; EC 2.7.1.198]
  srlA (ECNIH4_05220): PTS system glucitol/sorbitol-specific transporter subunit IIC [K02783]
  ECNIH4_07100: PTS ascorbate transporter subunit IIA [K02821; EC 2.7.1.194]
  ECNIH4_20675: PTS ascorbate-specific transporter subunit IIA [K02821; EC 2.7.1.194]
  ECNIH4_07105: PTS mannitol transporter subunit IIB [K02822; EC 2.7.1.194]
  ECNIH4_20680: PTS system L-ascorbate-specific transporter subunit IIB [K02822; EC 2.7.1.194]
  ECNIH4_07110: PTS ascorbate transporter subunit IIC [K03475]
  ECNIH4_20685: PTS ascorbate transporter subunit IIC [K03475]
  ECNIH4_07555: bifunctional PTS system fructose-specific transporter subunit IIA/HPr protein [K11183; EC 2.7.1.202]
  ECNIH4_07565: PTS system fructose-specific transporter subunits IIBC [K02770; EC 2.7.1.202]
  ECNIH4_20355: PTS lactose transporter subunit IIB [K02770; EC 2.7.1.202]
  fruK (ECNIH4_07560): 1-phosphofructokinase [K00882; EC 2.7.1.56]
  ECNIH4_04670: phosphoenolpyruvate-protein phosphotransferase [K08484; EC 2.7.3.9]
  ECNIH4_02880: phosphohistidinoprotein-hexose phosphotransferase [K08485]
  ECNIH4_02890: PTS system nitrogen regulatory protein IIA(Ntr) [K02806; EC 2.7.1.-]

## Compounds on the reference map, across all species
Pyruvate; D-Glucose; Ascorbate; Phosphoenolpyruvate; Sucrose; D-Glucose 6-phosphate; D-Fructose; D-Galactose; N-Acetyl-D-glucosamine; D-Mannose; Cellobiose; Maltose; Lactose; D-Mannose 6-phosphate; D-Glucosamine; D-Glucosamine 6-phosphate; D-Fructose 1,6-bisphosphate; N-Acetyl-D-glucosamine 6-phosphate; Mannitol; D-Mannitol 1-phosphate; alpha,alpha'-Trehalose 6-phosphate; Nitrogen; D-Sorbitol; alpha,alpha-Trehalose; D-Fructose 1-phosphate; Sorbitol 6-phosphate; D-Galactose 6-phosphate; N-Acetyl-D-galactosamine; Salicin; Sorbose; Chitobiose; Galactitol; D-Glucoside; D-Galactosamine; N-Acetylmuramate; Sorbose 1-phosphate; Maltose 6'-phosphate; 2-Amino-2-deoxy-D-gluconate; 6-Phospho-beta-D-glucosyl-(1,4)-D-glucose; Lactose 6'-phosphate; Arbutin; Arbutin 6-phosphate; Salicin 6-phosphate; Galactitol 1-phosphate; N-Acetyl-D-galactosamine 6-phosphate; D-Galactosamine 6-phosphate; 2-O-(alpha-D-Mannosyl)-D-glycerate; L-Ascorbate 6-phosphate; Fructoselysine; Fructoselysine 6-phosphate; Sucrose 6-phosphate; N-Acetylmuramic acid 6-phosphate; 2-O-(6-Phospho-alpha-mannosyl)-D-glycerate; D-Glucosaminate-6-phosphate; Glucoselysine; Glucoselysine-6-phosphate; N,N'-Diacetylchitobiose 6'-phosphate

The pathway described above: Phosphotransferase system (PTS) - Enterobacter cloacae ECNIH4
KEGG pathway ecln02060
Class: Environmental Information Processing > Membrane transport

The phosphoenolpyruvate (PEP)-dependent phosphotransferase system (PTS) is a major mechanism used by bacteria for uptake of carbohydrates, particularly hexoses, hexitols, and disaccharides, where the source of energy is from PEP. The PTS consists of two general components, enzyme I (EI) and histidine phosphocarrier protein (HPr), and of membrane-bound sugar specific permeases (enzymes II). Each enzyme II (EII) complex consists of one or two hydrophobic integral membrane domains (domains C and D) and two hydrophilic domains (domains A and B). EII complexes may exist as distinct proteins or as a single multidomain protein. The PTS catalyzes the uptake of carbohydrates and their conversion into their respective phosphoesters during transport. There are four successive phosphoryl transfers in the PTS. Initial autophosphorylation of EI, using PEP as a substrate, is followed by transfer of the phosphoryl group from EI to HPr. EIIA catalyzes the self-phosphoryl transfer from HPr after which the phosphoryl group is transferred to histidine or cysteine residues of EIIB. The sugar is transported through the membrane-bound EIIC and is phosphorylated by the appropriate sugar-specific EIIB.

## Related pathways
  Fructose and mannose metabolism
